AGORA2 Blautia nov ERR2230064: Glutamate metabolism
Organism: Blautia nov ERR2230064
5 reactions and 11 genes.

- D-Glutamate ⇌ L-glutamate in the cytosol. glutamate racemase (EC 5.1.1.3), encoded by ERR2230064.contigs.RAST.CDS.1470.
- ATP + L-glutamate + Ammonium → ADP + L-glutamine + proton + hydrogenphosphate in the cytosol. Glutamine Synthetase (EC 6.3.1.2), encoded by (ERR2230064.contigs.RAST.CDS.1181 or ERR2230064.contigs.RAST.CDS.802) or ERR2230064.contigs.RAST.CDS.807.
- L-glutamine + Water → L-glutamate + Ammonium in the cytosol. glutaminase (EC 1.4.1.13, 1.4.7.1, 3.5.1.2, 3.5.1.38, 4.3.3.6, 6.3.4.2, 6.3.5.2, 6.3.5.4, 6.3.5.5), encoded by ERR2230064.contigs.RAST.CDS.616.
- L-glutamate + Water + Nicotinamide adenine dinucleotide phosphate ⇌ 2-Oxoglutarate + proton + Nicotinamide adenine dinucleotide phosphate - reduced + Ammonium in the cytosol. glutamate dehydrogenase (NADP) (EC 1.4.1.4), encoded by ERR2230064.contigs.RAST.CDS.2798.
- 2 L-glutamate + Nicotinamide adenine dinucleotide phosphate ⇌ 2-Oxoglutarate + L-glutamine + proton + Nicotinamide adenine dinucleotide phosphate - reduced in the cytosol. L-Glutamate:NADP+ oxidoreductase (transaminating) (EC 1.4.1.13), encoded by (ERR2230064.contigs.RAST.CDS.805 or ERR2230064.contigs.RAST.CDS.2161 or ERR2230064.contigs.RAST.CDS.2546) and (ERR2230064.contigs.RAST.CDS.806 or ERR2230064.contigs.RAST.CDS.2376).